# Metabolic pathways - Kutzneria sp. CA-103260 (part 5 of 12)
KEGG pathway kut01100
Organism: Kutzneria sp. CA-103260 (Prokaryotes > Bacteria > Actinomycetota > Kutzneria)
Projected from a reference pathway through KEGG orthologs, so not all of it need apply to this organism.

Phenylacetate degradation, phenylaxetate => acetyl-CoA/succinyl-CoA (module M00878, partly present):
5) 3-Oxo-5,6-dehydrosuberyl-CoA semialdehyde <=> 3-Oxo-5,6-dehydrosuberyl-CoA. 3-Oxo-5,6-dehydrosuberyl-CoA semialdehyde + NADP+ + H2O <=> 3-Oxo-5,6-dehydrosuberyl-CoA + NADPH + H+ (R09820, EC 1.2.1.91). Catalysed by oxepin-CoA hydrolase / 3-oxo-5,6-dehydrosuberyl-CoA semialdehyde dehydrogenase: paaZ.
6) 3-Oxo-5,6-dehydrosuberyl-CoA <=> 5-Carboxy-2-pentenoyl-CoA. 3-Oxo-5,6-dehydrosuberyl-CoA + CoA <=> 5-Carboxy-2-pentenoyl-CoA + Acetyl-CoA (R09839, EC 2.3.1.223). Catalysed by 2-(1,2-epoxy-1,2-dihydrophenyl)acetyl-CoA isomerase: paaG_8.
7) 5-Carboxy-2-pentenoyl-CoA <=> (3S)-3-Hydroxyadipyl-CoA. 5-Carboxy-2-pentenoyl-CoA + H2O <=> (3S)-3-Hydroxyadipyl-CoA (R06942, EC 4.2.1.17). Catalysed by enoyl-CoA hydratase: JJ691_83360, paaG_12; 3-hydroxyacyl-CoA dehydrogenase / enoyl-CoA hydratase / 3-hydroxybutyryl-CoA epimerase: JJ691_88820.
8) (3S)-3-Hydroxyadipyl-CoA <=> 3-Oxoadipyl-CoA. (3S)-3-Hydroxyadipyl-CoA + NAD+ <=> 3-Oxoadipyl-CoA + NADH + H+ (R06941, EC 1.1.1.157, 1.1.1.35). Catalysed by 3-hydroxybutyryl-CoA dehydrogenase: paaH_6 (JJ691_101400), JJ691_31640, paaH_2 (JJ691_34680), paaH_3 (JJ691_40320), paaH_4 (JJ691_54010), paaH_5 (JJ691_90340); 3-hydroxyacyl-CoA dehydrogenase / enoyl-CoA hydratase / 3-hydroxybutyryl-CoA epimerase: JJ691_88820.
9) 3-Oxoadipyl-CoA <=> Succinyl-CoA. Succinyl-CoA + Acetyl-CoA <=> CoA + 3-Oxoadipyl-CoA (R00829, EC 2.3.1.16). Catalysed by acetyl-CoA acyltransferase: atoB_1, JJ691_41240, fadA_3, fadA_5.

Cobalamin biosynthesis, aerobic, uroporphyrinogen III => precorrin 2 => cobyrinate a,c-diamide (module M00925, partly present):
1) Uroporphyrinogen III <=> Precorrin 2. Reaction R03194 (cysG_2, cobA, hemD_2), as in step 6 of module M00846.
2) Precorrin 2 <=> Precorrin 3A. S-Adenosyl-L-methionine + Precorrin 2 <=> S-Adenosyl-L-homocysteine + Precorrin 3A + H+ (R03948, EC 2.1.1.130). Catalysed by precorrin-2/cobalt-factor-2 C20-methyltransferase: cobI.
3) Precorrin 3A <=> Precorrin 3B. Reaction R05217. No gene is listed for this step.
4) Precorrin 3B <=> Precorrin 4. S-Adenosyl-L-methionine + Precorrin 3B <=> S-Adenosyl-L-homocysteine + Precorrin 4 (R05180, EC 2.1.1.131). Catalysed by precorrin-3B C17-methyltransferase / cobalt-factor III methyltransferase: cobJ_1.
5) Precorrin 4 <=> Precorrin 5. S-Adenosyl-L-methionine + Precorrin 4 <=> S-Adenosyl-L-homocysteine + Precorrin 5 (R05181, EC 2.1.1.133). Catalysed by precorrin-4/cobalt-precorrin-4 C11-methyltransferase: JJ691_59050, cysG_1.
6) Precorrin 5 <=> Precorrin 6X. Reaction R05219. No gene is listed for this step.
7) Precorrin 6X <=> Precorrin 6Y. Precorrin 6Y + NADP+ <=> Precorrin 6X + NADPH + H+ (R05150, EC 1.3.1.54). Catalysed by precorrin-6A/cobalt-precorrin-6A reductase: JJ691_06510.
8) Precorrin 6Y <=> Precorrin 8X. 2 S-Adenosyl-L-methionine + Precorrin 6Y <=> 2 S-Adenosyl-L-homocysteine + Precorrin 8X + CO2 (R05149, EC 2.1.1.132). Catalysed by precorrin-6B C5,15-methyltransferase / cobalt-precorrin-6B C5,C15-methyltransferase: JJ691_93660.
9) Precorrin 8X <=> Hydrogenobyrinate (R05177, EC 5.4.99.61). Catalysed by precorrin-8X/cobalt-precorrin-8 methylmutase: JJ691_59040, JJ691_93710.
10) Hydrogenobyrinate <=> Hydrogenobyrinate a,c diamide. Hydrogenobyrinate + 2 L-Glutamine + 2 ATP + 2 H2O <=> Hydrogenobyrinate a,c diamide + 2 Orthophosphate + 2 L-Glutamate + 2 ADP (R05224, EC 6.3.5.9). Catalysed by cobyrinic acid a,c-diamide synthase: JJ691_93630.
11) Hydrogenobyrinate a,c diamide <=> Cob(II)yrinate a,c diamide. Hydrogenobyrinate a,c diamide + Cobalt ion + ATP + H2O <=> Cob(II)yrinate a,c diamide + Orthophosphate + ADP + H+ (R05227, EC 6.6.1.2). Catalysed by cobaltochelatase CobN: cobN (JJ691_93420).

Riboflavin biosynthesis, plants and bacteria, GTP => riboflavin/FMN/FAD (module M00125, partly present):
1) GTP <=> 2,5-Diamino-6-(5-phospho-D-ribosylamino)pyrimidin-4(3H)-one. GTP + 4 H2O <=> Formate + 2,5-Diamino-6-(5-phospho-D-ribosylamino)pyrimidin-4(3H)-one + 2 Orthophosphate (R00425, EC 3.5.4.25). Catalysed by GTP cyclohydrolase II: JJ691_42600; 3,4-dihydroxy 2-butanone 4-phosphate synthase / GTP cyclohydrolase II: ribA (JJ691_44840).
2) 2,5-Diamino-6-(5-phospho-D-ribosylamino)pyrimidin-4(3H)-one <=> 5-Amino-6-(5'-phosphoribosylamino)uracil. 2,5-Diamino-6-(5-phospho-D-ribosylamino)pyrimidin-4(3H)-one + H2O <=> 5-Amino-6-(5'-phosphoribosylamino)uracil + Ammonia (R03459, EC 3.5.4.26). Catalysed by diaminohydroxyphosphoribosylaminopyrimidine deaminase / 5-amino-6-(5-phosphoribosylamino)uracil reductase: ribD (JJ691_44860).
3) 5-Amino-6-(5'-phosphoribosylamino)uracil <=> 5-Amino-6-(5'-phospho-D-ribitylamino)uracil. 5-Amino-6-(5'-phospho-D-ribitylamino)uracil + NADP+ <=> 5-Amino-6-(5'-phosphoribosylamino)uracil + NADPH + H+ (R03458, EC 1.1.1.193). Catalysed by diaminohydroxyphosphoribosylaminopyrimidine deaminase / 5-amino-6-(5-phosphoribosylamino)uracil reductase: ribD.
4) 5-Amino-6-(5'-phospho-D-ribitylamino)uracil <=> 5-Amino-6-(1-D-ribitylamino)uracil. Reaction R07280. No gene is listed for this step.
5) New starting compound: D-Ribulose 5-phosphate <=> L-3,4-Dihydroxybutan-2-one 4-phosphate. D-Ribulose 5-phosphate <=> L-3,4-Dihydroxybutan-2-one 4-phosphate + Formate (R07281, EC 4.1.99.12). Catalysed by 3,4-dihydroxy 2-butanone 4-phosphate synthase / GTP cyclohydrolase II: ribA.
6) 5-Amino-6-(1-D-ribitylamino)uracil + L-3,4-Dihydroxybutan-2-one 4-phosphate <=> 6,7-Dimethyl-8-(D-ribityl)lumazine. 5-Amino-6-(1-D-ribitylamino)uracil + L-3,4-Dihydroxybutan-2-one 4-phosphate <=> 6,7-Dimethyl-8-(D-ribityl)lumazine + 2 H2O + Orthophosphate (R04457, EC 2.5.1.78). Catalysed by 6,7-dimethyl-8-ribityllumazine synthase: ribH (JJ691_44830).
7) 6,7-Dimethyl-8-(D-ribityl)lumazine <=> Riboflavin. 2 6,7-Dimethyl-8-(D-ribityl)lumazine <=> Riboflavin + 5-Amino-6-(1-D-ribitylamino)uracil (R00066, EC 2.5.1.9). Catalysed by riboflavin synthase: ribE (JJ691_44850).
8) Riboflavin <=> FMN. ATP + Riboflavin <=> ADP + FMN (R00549, EC 2.7.1.26). Catalysed by riboflavin kinase / FMN adenylyltransferase: JJ691_94020.
9) FMN <=> FAD. ATP + FMN <=> Diphosphate + FAD (R00161, EC 2.7.7.2). Catalysed by riboflavin kinase / FMN adenylyltransferase: JJ691_94020.

Leucine degradation, leucine => acetoacetate + acetyl-CoA (module M00036, partly present):
1) L-Leucine <=> 4-Methyl-2-oxopentanoate. L-Leucine + 2-Oxoglutarate <=> 4-Methyl-2-oxopentanoate + L-Glutamate (R01090, EC 2.6.1.42). Catalysed by branched-chain amino acid aminotransferase: JJ691_11550, JJ691_27030, ilvE.
2) 4-Methyl-2-oxopentanoate + Enzyme N6-(lipoyl)lysine => [Dihydrolipoyllysine-residue (2-methylpropanoyl)transferase] S-(3-methylbutanoyl)dihydrolipoyllysine. 4-Methyl-2-oxopentanoate + Thiamin diphosphate <=> 3-Methyl-1-hydroxybutyl-ThPP + CO2 (R07601, EC 1.2.4.4). Catalysed by 2-oxoisovalerate dehydrogenase E1 component subunit alpha: pdhA_1 (JJ691_10270), pdhA_2 (JJ691_79010); 2-oxoisovalerate dehydrogenase E1 component subunit beta: pdhB_1 (JJ691_10280), pdhB_2 (JJ691_79020); 2-oxoisovalerate dehydrogenase E1 component: JJ691_03640, bkdA (JJ691_11830). Then: 3-Methyl-1-hydroxybutyl-ThPP + Enzyme N6-(lipoyl)lysine <=> [Dihydrolipoyllysine-residue (2-methylpropanoyl)transferase] S-(3-methylbutanoyl)dihydrolipoyllysine + Thiamin diphosphate (R07602, EC 1.2.4.4). Catalysed by 2-oxoisovalerate dehydrogenase E1 component subunit alpha: pdhA_1, pdhA_2; 2-oxoisovalerate dehydrogenase E1 component subunit beta: pdhB_1, pdhB_2; 2-oxoisovalerate dehydrogenase E1 component: JJ691_03640, bkdA.
3) [Dihydrolipoyllysine-residue (2-methylpropanoyl)transferase] S-(3-methylbutanoyl)dihydrolipoyllysine <=> 3-Methylbutanoyl-CoA + Enzyme N6-(dihydrolipoyl)lysine. 3-Methylbutanoyl-CoA + Enzyme N6-(dihydrolipoyl)lysine <=> CoA + [Dihydrolipoyllysine-residue (2-methylpropanoyl)transferase] S-(3-methylbutanoyl)dihydrolipoyllysine (R04097, EC 2.3.1.168). Catalysed by 2-oxoisovalerate dehydrogenase E2 component (dihydrolipoyl transacylase): JJ691_10290, pdhC_2 (JJ691_79030).
4) Enzyme N6-(dihydrolipoyl)lysine <=> Enzyme N6-(lipoyl)lysine. Reaction R07618 (pdhD_2, pdhD_4), as in step 6 of module M00009.
5) From the product of step 3: 3-Methylbutanoyl-CoA <=> 3-Methylcrotonyl-CoA. 3-Methylbutanoyl-CoA + FAD <=> 3-Methylcrotonyl-CoA + FADH2 (R04095, EC 1.3.8.7). Catalysed by acyl-CoA dehydrogenase: acd_1, JJ691_26980, JJ691_35300, JJ691_36560, acd_2, acd_4.
6) 3-Methylcrotonyl-CoA <=> 3-Methylglutaconyl-CoA. ATP + 3-Methylcrotonyl-CoA + HCO3- <=> ADP + Orthophosphate + 3-Methylglutaconyl-CoA (R04138, EC 6.4.1.4). Catalysed by 3-methylcrotonyl-CoA carboxylase alpha subunit: JJ691_88460; 3-methylcrotonyl-CoA carboxylase beta subunit: JJ691_88450.
7) 3-Methylglutaconyl-CoA <=> (S)-3-Hydroxy-3-methylglutaryl-CoA. Reaction R02085. No gene is listed for this step.
8) (S)-3-Hydroxy-3-methylglutaryl-CoA <=> Acetoacetate. (S)-3-Hydroxy-3-methylglutaryl-CoA <=> Acetyl-CoA + Acetoacetate (R01360, EC 4.1.3.4). Catalysed by hydroxymethylglutaryl-CoA lyase: JJ691_24380, hmgL (JJ691_86750).

Methionine salvage pathway (module M00034, partly present):
1) L-Methionine <=> S-Adenosyl-L-methionine. Orthophosphate + Diphosphate + S-Adenosyl-L-methionine <=> ATP + L-Methionine + H2O (R00177, EC 2.5.1.6). Catalysed by S-adenosylmethionine synthetase: metK_1 (JJ691_43490), metK_2 (JJ691_45040).
2) S-Adenosyl-L-methionine <=> S-Adenosylmethioninamine. S-Adenosyl-L-methionine + H+ <=> S-Adenosylmethioninamine + CO2 (R00178, EC 4.1.1.50). Catalysed by S-adenosylmethionine decarboxylase: speD (JJ691_03600).
3) S-Adenosylmethioninamine <=> 5'-Methylthioadenosine. S-Adenosylmethioninamine + Putrescine <=> 5'-Methylthioadenosine + Spermidine (R01920, EC 2.5.1.16). Catalysed by spermidine synthase: speE (JJ691_03590).
4) 5'-Methylthioadenosine <=> 5-Methylthio-D-ribose. Reaction R01401. No gene is listed for this step.
5) 5-Methylthio-D-ribose <=> S-Methyl-5-thio-D-ribose 1-phosphate. Reaction R04143. No gene is listed for this step.
Alternative to steps 4-5: 5'-Methylthioadenosine <=> S-Methyl-5-thio-D-ribose 1-phosphate. 5'-Methylthioadenosine + Orthophosphate <=> Adenine + S-Methyl-5-thio-D-ribose 1-phosphate (R01402, EC 2.4.2.28). Catalysed by purine-nucleoside/S-methyl-5'-thioadenosine phosphorylase / adenosine deaminase: yfiH.
6) S-Methyl-5-thio-D-ribose 1-phosphate <=> S-Methyl-5-thio-D-ribulose 1-phosphate (R04420, EC 5.3.1.23). Catalysed by methylthioribose-1-phosphate isomerase: mri1 (JJ691_88780).
7) S-Methyl-5-thio-D-ribulose 1-phosphate <=> 2,3-Diketo-5-methylthiopentyl-1-phosphate. Reaction R07392. No gene is listed for this step.
8) 2,3-Diketo-5-methylthiopentyl-1-phosphate <=> 2-Hydroxy-3-keto-5-methylthiopentenyl-1-phosphate. Reaction R07393. No gene is listed for this step.
9) 2-Hydroxy-3-keto-5-methylthiopentenyl-1-phosphate <=> 1,2-Dihydroxy-5-(methylthio)pent-1-en-3-one. Reaction R07394. No gene is listed for this step.
Alternative to steps 8-9: 2,3-Diketo-5-methylthiopentyl-1-phosphate <=> 1,2-Dihydroxy-5-(methylthio)pent-1-en-3-one. 2,3-Diketo-5-methylthiopentyl-1-phosphate + H2O <=> 1,2-Dihydroxy-5-(methylthio)pent-1-en-3-one + Orthophosphate (R07395, EC 3.1.3.77). Catalysed by enolase-phosphatase E1: mtnC (JJ691_88800).
10) 1,2-Dihydroxy-5-(methylthio)pent-1-en-3-one <=> 4-Methylthio-2-oxobutanoic acid. 1,2-Dihydroxy-5-(methylthio)pent-1-en-3-one + Oxygen <=> 4-Methylthio-2-oxobutanoic acid + Formate (R07364, EC 1.13.11.54). Catalysed by 1,2-dihydroxy-3-keto-5-methylthiopentene dioxygenase: JJ691_88790.
11) 4-Methylthio-2-oxobutanoic acid => L-Methionine. Reaction R07396 or R12507. No gene is listed for this step.

Menaquinone biosynthesis, chorismate (+ polyprenyl-PP) => menaquinol (module M00116, partly present):
1) Chorismate <=> Isochorismate (R01717, EC 5.4.4.2). Catalysed by menaquinone-specific isochorismate synthase: menF (JJ691_83090).
2) Isochorismate <=> 2-Succinyl-5-enolpyruvyl-6-hydroxy-3-cyclohexene-1-carboxylate. Isochorismate + 2-Oxoglutarate <=> 2-Succinyl-5-enolpyruvyl-6-hydroxy-3-cyclohexene-1-carboxylate + CO2 (R08165, EC 2.2.1.9). Catalysed by 2-succinyl-5-enolpyruvyl-6-hydroxy-3-cyclohexene-1-carboxylate synthase: menD (JJ691_83060).
3) 2-Succinyl-5-enolpyruvyl-6-hydroxy-3-cyclohexene-1-carboxylate <=> (1R,6R)-6-Hydroxy-2-succinylcyclohexa-2,4-diene-1-carboxylate. Reaction R08166. No gene is listed for this step.
4) (1R,6R)-6-Hydroxy-2-succinylcyclohexa-2,4-diene-1-carboxylate <=> 2-Succinylbenzoate. 2-Succinylbenzoate + H2O <=> (1R,6R)-6-Hydroxy-2-succinylcyclohexa-2,4-diene-1-carboxylate (R04031, EC 4.2.1.113). Catalysed by o-succinylbenzoate synthase: menC_1 (JJ691_16930), menC_2 (JJ691_28260), menC_3 (JJ691_61030).
5) 2-Succinylbenzoate <=> 2-Succinylbenzoyl-CoA. ATP + 2-Succinylbenzoate + CoA <=> AMP + Diphosphate + 2-Succinylbenzoyl-CoA (R04030, EC 6.2.1.26). Catalysed by o-succinylbenzoate---CoA ligase: menE_2 (JJ691_83040).
6) 2-Succinylbenzoyl-CoA <=> 1,4-Dihydroxy-2-naphthoyl-CoA. 2-Succinylbenzoyl-CoA <=> 1,4-Dihydroxy-2-naphthoyl-CoA + H2O (R07263, EC 4.1.3.36). Catalysed by naphthoate synthase: menB (JJ691_83050).
7) 1,4-Dihydroxy-2-naphthoyl-CoA <=> 1,4-Dihydroxy-2-naphthoate. Reaction R07262. No gene is listed for this step.
8) 1,4-Dihydroxy-2-naphthoate + all-trans-Polyprenyl diphosphate <=> Demethylmenaquinol. all-trans-Polyprenyl diphosphate + 1,4-Dihydroxy-2-naphthoate <=> Demethylmenaquinol + Diphosphate + CO2 (R10757, EC 2.5.1.74). Catalysed by 1,4-dihydroxy-2-naphthoate polyprenyltransferase: menA_2 (JJ691_83020).
9) Demethylmenaquinol <=> Menaquinol. Demethylmenaquinol + S-Adenosyl-L-methionine <=> Menaquinol + S-Adenosyl-L-homocysteine (R09736, EC 2.1.1.163). Catalysed by demethylmenaquinone methyltransferase / 2-methoxy-6-polyprenyl-1,4-benzoquinol methylase: ubiE (JJ691_83140).

Photorespiration (module M00532, partly present):
1) D-Ribulose 1,5-bisphosphate <=> 2-Phosphoglycolate + 3-Phospho-D-glycerate. Reaction R03140. No gene is listed for this step.
2) 2-Phosphoglycolate <=> Glycolate. 2-Phosphoglycolate + H2O <=> Glycolate + Orthophosphate (R01334, EC 3.1.3.18). Catalysed by phosphoglycolate phosphatase: JJ691_30620, gph_2 (JJ691_72280).
3) Glycolate + Oxygen <=> Glyoxylate + Hydrogen peroxide (R00475, EC 1.1.3.15). Catalysed by glycolate dehydrogenase FAD-linked subunit: glcD (JJ691_103700), dld_1 (JJ691_43960), dld_2 (JJ691_79780).
4) Hydrogen peroxide => Oxygen. 2 Hydrogen peroxide <=> Oxygen + 2 H2O (R00009, EC 1.11.1.6). Catalysed by catalase: JJ691_100960, JJ691_33080, JJ691_43430, JJ691_50190, JJ691_62770.
5) From the product of step 3: Glyoxylate + L-Glutamate <=> 2-Oxoglutarate + Glycine. Glycine + 2-Oxoglutarate <=> Glyoxylate + L-Glutamate (R00372, EC 2.6.1.44, 2.6.1.-). Catalysed by alanine-glyoxylate transaminase / serine-glyoxylate transaminase / serine-pyruvate transaminase: sgaA (JJ691_34430), JJ691_45520; 2-aminoadipate transaminase: avtA_1 (JJ691_37750), avtA_2 (JJ691_77790).
Alternative to step 5: Glyoxylate <=> Glycine. L-Alanine + Glyoxylate <=> Pyruvate + Glycine (R00369, EC 2.6.1.44, 2.6.1.-). Catalysed by alanine-glyoxylate transaminase / serine-glyoxylate transaminase / serine-pyruvate transaminase: sgaA, JJ691_45520; 2-aminoadipate transaminase: avtA_1, avtA_2.
6) Glycine <=> L-Serine. 5,10-Methylenetetrahydrofolate + Glycine + H2O <=> Tetrahydrofolate + L-Serine (R00945, EC 2.1.2.1). Catalysed by glycine hydroxymethyltransferase: glyA (JJ691_44310), JJ691_85250.
7) L-Serine + Glyoxylate <=> Hydroxypyruvate + Glycine (R00588, EC 2.6.1.45). Catalysed by alanine-glyoxylate transaminase / serine-glyoxylate transaminase / serine-pyruvate transaminase: sgaA, JJ691_45520.
8) Hydroxypyruvate <=> D-Glycerate. Reaction R01388 or R01392. No gene is listed for this step.
9) D-Glycerate <=> 3-Phospho-D-glycerate. Reaction R01514. No gene is listed for this step.
10) From the product of step 7: Glycine <=> Ammonia. Reaction R01221 (gcvP, pdhD_2, pdhD_4, gcvT, gcvH_1, gcvH_2), as in step 4 of module M00621.

Shikimate pathway, phosphoenolpyruvate + erythrose-4P => chorismate (module M00022, partly present):
1) Phosphoenolpyruvate + D-Erythrose 4-phosphate <=> 2-Dehydro-3-deoxy-D-arabino-heptonate 7-phosphate. Phosphoenolpyruvate + D-Erythrose 4-phosphate + H2O <=> 2-Dehydro-3-deoxy-D-arabino-heptonate 7-phosphate + Orthophosphate (R01826, EC 2.5.1.54). Catalysed by 3-deoxy-7-phosphoheptulonate synthase: JJ691_19720, JJ691_21720, aroF_1 (JJ691_54840), aroF_2 (JJ691_59360); 3-deoxy-7-phosphoheptulonate synthase: aroF_3 (JJ691_70480).
2) 2-Dehydro-3-deoxy-D-arabino-heptonate 7-phosphate <=> 3-Dehydroquinate. 2-Dehydro-3-deoxy-D-arabino-heptonate 7-phosphate <=> 3-Dehydroquinate + Orthophosphate (R03083, EC 4.2.3.4). Catalysed by 3-dehydroquinate synthase: JJ691_45230.
3) 3-Dehydroquinate <=> 3-Dehydroshikimate. 3-Dehydroquinate <=> 3-Dehydroshikimate + H2O (R03084, EC 4.2.1.10). Catalysed by 3-dehydroquinate dehydratase II: JJ691_45220.
4) 3-Dehydroshikimate <=> Shikimate. Reaction R02413. No gene is listed for this step.
5) Shikimate <=> Shikimate 3-phosphate. ATP + Shikimate <=> ADP + Shikimate 3-phosphate (R02412, EC 2.7.1.71). Catalysed by shikimate kinase: aroK_4 (JJ691_45240).
6) Shikimate 3-phosphate <=> 5-O-(1-Carboxyvinyl)-3-phosphoshikimate. Phosphoenolpyruvate + Shikimate 3-phosphate <=> Orthophosphate + 5-O-(1-Carboxyvinyl)-3-phosphoshikimate (R03460, EC 2.5.1.19). Catalysed by 3-phosphoshikimate 1-carboxyvinyltransferase: aroA_2 (JJ691_87600).
7) 5-O-(1-Carboxyvinyl)-3-phosphoshikimate <=> Chorismate. 5-O-(1-Carboxyvinyl)-3-phosphoshikimate <=> Chorismate + Orthophosphate (R01714, EC 4.2.3.5). Catalysed by chorismate synthase: aroC (JJ691_45250).

Tryptophan biosynthesis, chorismate => tryptophan (module M00023, partly present):
1) Chorismate <=> Anthranilate. Chorismate + Ammonia <=> Anthranilate + Pyruvate + H2O (R00985, EC 4.1.3.27). Catalysed by anthranilate synthase component I: trpE (JJ691_95570). Alternatively: Chorismate + L-Glutamine <=> Anthranilate + Pyruvate + L-Glutamate (R00986, EC 4.1.3.27). Catalysed by anthranilate synthase component I: trpE.
2) Anthranilate <=> N-(5-Phospho-D-ribosyl)anthranilate. N-(5-Phospho-D-ribosyl)anthranilate + Diphosphate <=> Anthranilate + 5-Phospho-alpha-D-ribose 1-diphosphate (R01073, EC 2.4.2.18). Catalysed by anthranilate phosphoribosyltransferase: trpD (JJ691_55190).
3) N-(5-Phospho-D-ribosyl)anthranilate <=> 1-(2-Carboxyphenylamino)-1-deoxy-D-ribulose 5-phosphate (R03509, EC 5.3.1.24). Catalysed by phosphoribosylanthranilate isomerase: trpF (JJ691_05410); phosphoribosyl isomerase A: hisA.
4) 1-(2-Carboxyphenylamino)-1-deoxy-D-ribulose 5-phosphate <=> Indoleglycerol phosphate. 1-(2-Carboxyphenylamino)-1-deoxy-D-ribulose 5-phosphate <=> Indoleglycerol phosphate + CO2 + H2O (R03508, EC 4.1.1.48). Catalysed by indole-3-glycerol phosphate synthase: trpC_1 (JJ691_50450), trpC_2 (JJ691_95590).
5) Indoleglycerol phosphate <=> L-Tryptophan. L-Serine + Indoleglycerol phosphate <=> L-Tryptophan + D-Glyceraldehyde 3-phosphate + H2O (R02722, EC 4.2.1.20). Catalysed by tryptophan synthase alpha chain: JJ691_06790, trpA (JJ691_95610); tryptophan synthase beta chain: trpB_1 (JJ691_06780), trpB_2 (JJ691_95600).

De novo pyrimidine biosynthesis, glutamine (+ PRPP) => UMP (module M00051, partly present):
1) L-Glutamine <=> Carbamoyl phosphate. Reaction R00575 (carB, carA), as in step 2 of module M00978.
2) Carbamoyl phosphate <=> N-Carbamoyl-L-aspartate. Carbamoyl phosphate + L-Aspartate <=> Orthophosphate + N-Carbamoyl-L-aspartate (R01397, EC 2.1.3.2). Catalysed by aspartate carbamoyltransferase catalytic subunit: pyrB (JJ691_45140).
3) N-Carbamoyl-L-aspartate <=> (S)-Dihydroorotate. (S)-Dihydroorotate + H2O <=> N-Carbamoyl-L-aspartate (R01993, EC 3.5.2.3). Catalysed by dihydroorotase: pyrC (JJ691_45130).
4) (S)-Dihydroorotate <=> Orotate. (S)-Dihydroorotate + Quinone <=> Orotate + Hydroquinone (R01868, EC 1.3.5.2). Catalysed by dihydroorotate dehydrogenase: pyrD (JJ691_94410).
5) Orotate + 5-Phospho-alpha-D-ribose 1-diphosphate <=> Orotidine 5'-phosphate. Orotidine 5'-phosphate + Diphosphate <=> Orotate + 5-Phospho-alpha-D-ribose 1-diphosphate (R01870, EC 2.4.2.10). Catalysed by orotate phosphoribosyltransferase: pyrE_2 (JJ691_79570).
6) Orotidine 5'-phosphate <=> UMP. Orotidine 5'-phosphate <=> UMP + CO2 (R00965, EC 4.1.1.23). Catalysed by orotidine-5'-phosphate decarboxylase: pyrF (JJ691_45090).

F420 biosynthesis, archaea (module M00378, partly present):
1) 5-Amino-6-(1-D-ribitylamino)uracil <=> 5-Amino-5-(4-hydroxybenzyl)-6-(D-ribitylimino)-5,6-dihydrouracil. 5-Amino-6-(1-D-ribitylamino)uracil + L-Tyrosine + S-Adenosyl-L-methionine <=> 5-Amino-5-(4-hydroxybenzyl)-6-(D-ribitylimino)-5,6-dihydrouracil + Iminoglycine + L-Methionine + 5'-Deoxyadenosine (R12161, EC 2.5.1.147). Catalysed by FO synthase: fbiC (JJ691_85780).
2) 5-Amino-5-(4-hydroxybenzyl)-6-(D-ribitylimino)-5,6-dihydrouracil <=> 7,8-Didemethyl-8-hydroxy-5-deazariboflavin. 5-Amino-5-(4-hydroxybenzyl)-6-(D-ribitylimino)-5,6-dihydrouracil + S-Adenosyl-L-methionine <=> 7,8-Didemethyl-8-hydroxy-5-deazariboflavin + Ammonia + L-Methionine + 5'-Deoxyadenosine (R12162, EC 4.3.1.32). Catalysed by FO synthase: fbiC.
3) New starting compound: (2S)-2-Phospholactate <=> (2S)-Lactyl-2-diphospho-5'-guanosine. (2S)-2-Phospholactate + GTP <=> (2S)-Lactyl-2-diphospho-5'-guanosine + Diphosphate (R09397, EC 2.7.7.68). Catalysed by 2-phospho-L-lactate/phosphoenolpyruvate guanylyltransferase: JJ691_91990.
4) (2S)-Lactyl-2-diphospho-5'-guanosine + 7,8-Didemethyl-8-hydroxy-5-deazariboflavin <=> Coenzyme F420-0. 7,8-Didemethyl-8-hydroxy-5-deazariboflavin + (2S)-Lactyl-2-diphospho-5'-guanosine <=> Coenzyme F420-0 + GMP (R09398, EC 2.7.8.28). Catalysed by LPPG:FO 2-phospho-L-lactate transferase: cofD (JJ691_87220).
5) Coenzyme F420-0 <=> Coenzyme F420-1. Coenzyme F420-0 + GTP + L-Glutamate <=> Coenzyme F420-1 + GDP + Orthophosphate (R09399, EC 6.3.2.31). Catalysed by dehydro coenzyme F420 reductase / coenzyme F420-0:L-glutamate ligase / coenzyme F420-1:gamma-L-glutamate ligase: JJ691_87190.
6) Coenzyme F420-1 <=> Coenzyme F420. Coenzyme F420-1 + GTP + L-Glutamate <=> Coenzyme F420 + GDP + Orthophosphate (R09400, EC 6.3.2.34). Catalysed by dehydro coenzyme F420 reductase / coenzyme F420-0:L-glutamate ligase / coenzyme F420-1:gamma-L-glutamate ligase: JJ691_87190.

Xylene degradation, xylene => methylbenzoate (module M00537, partly present):
1) p-Xylene <=> 4-Methylbenzyl alcohol. Reaction R05288. No gene is listed for this step.
2) 4-Methylbenzyl alcohol <=> p-Tolualdehyde. 4-Methylbenzyl alcohol + NAD+ <=> p-Tolualdehyde + NADH + H+ (R05282, EC 1.1.1.90). Catalysed by aryl-alcohol dehydrogenase: JJ691_12010, JJ691_65450.
3) p-Tolualdehyde <=> Toluate. p-Tolualdehyde + NADP+ + H2O <=> Toluate + NADPH + H+ (R05289, EC 1.2.1.28). Catalysed by benzaldehyde dehydrogenase (NAD): JJ691_30300, xylC (JJ691_61840), JJ691_81150.
4) New starting compound: o-Xylene <=> 2-Methylbenzyl alcohol. Reaction R05442. No gene is listed for this step.
5) 2-Methylbenzyl alcohol <=> 2-Methylbenzaldehyde. 2-Methylbenzyl alcohol + NAD+ <=> 2-Methylbenzaldehyde + NADH + H+ (R05348, EC 1.1.1.90). Catalysed by aryl-alcohol dehydrogenase: JJ691_12010, JJ691_65450.
6) 2-Methylbenzaldehyde <=> o-Toluate. 2-Methylbenzaldehyde + NADP+ + H2O <=> o-Toluate + NADPH + H+ (R05663, EC 1.2.1.28). Catalysed by benzaldehyde dehydrogenase (NAD): JJ691_30300, xylC, JJ691_81150.
7) New starting compound: m-Xylene <=> 3-Methylbenzyl alcohol. Reaction R05443. No gene is listed for this step.
8) 3-Methylbenzyl alcohol <=> 3-Methylbenzaldehyde. 3-Methylbenzyl alcohol + NAD+ <=> 3-Methylbenzaldehyde + NADH + H+ (R05347, EC 1.1.1.90). Catalysed by aryl-alcohol dehydrogenase: JJ691_12010, JJ691_65450.
9) 3-Methylbenzaldehyde <=> m-Methylbenzoate. 3-Methylbenzaldehyde + NADP+ + H2O <=> m-Methylbenzoate + NADPH + H+ (R05664, EC 1.2.1.28). Catalysed by benzaldehyde dehydrogenase (NAD): JJ691_30300, xylC, JJ691_81150.

Pimeloyl-ACP biosynthesis, BioC-BioH pathway, malonyl-ACP => pimeloyl-ACP (module M00572, partly present):
1) Malonyl-[acyl-carrier protein] <=> Malonyl-[acp] methyl ester. Reaction R09543. No gene is listed for this step.
2) Malonyl-[acp] methyl ester <=> 3-Ketoglutaryl-[acp] methyl ester. Malonyl-[acp] methyl ester + Malonyl-[acyl-carrier protein] <=> 3-Ketoglutaryl-[acp] methyl ester + CO2 + Acyl-carrier protein (R10115, EC 2.3.1.179). Catalysed by 3-oxoacyl-[acyl-carrier-protein] synthase II: JJ691_02010, JJ691_08010, JJ691_34910, fabF_2, fabF_3, fabF_4.
3) 3-Ketoglutaryl-[acp] methyl ester <=> 3-Hydroxyglutaryl-[acp] methyl ester. 3-Ketoglutaryl-[acp] methyl ester + NADPH + H+ <=> 3-Hydroxyglutaryl-[acp] methyl ester + NADP+ (R10116, EC 1.1.1.100). Catalysed by 3-oxoacyl-[acyl-carrier protein] reductase: JJ691_01970, JJ691_04390, JJ691_08050, JJ691_13320, fabG_3, fabG_4, fabG_5, fabG_7, JJ691_23800, JJ691_26040, JJ691_28660, fabG_10, JJ691_34870, fabG_14, fabG_15, JJ691_51190, JJ691_51790, fabG_17, JJ691_96640, JJ691_98470.
4) 3-Hydroxyglutaryl-[acp] methyl ester <=> Enoylglutaryl-[acp] methyl ester. 3-Hydroxyglutaryl-[acp] methyl ester <=> Enoylglutaryl-[acp] methyl ester + H2O (R10117, EC 4.2.1.59). Catalysed by 3-hydroxyacyl-[acyl-carrier-protein] dehydratase: JJ691_01980, JJ691_01990, JJ691_34880, JJ691_34890.
5) Enoylglutaryl-[acp] methyl ester <=> Glutaryl-[acp] methyl ester. Reaction R10118. No gene is listed for this step.
6) Glutaryl-[acp] methyl ester <=> 3-Ketopimeloyl-[acp] methyl ester. Glutaryl-[acp] methyl ester + Malonyl-[acyl-carrier protein] <=> 3-Ketopimeloyl-[acp] methyl ester + CO2 + Acyl-carrier protein (R10119, EC 2.3.1.179). Catalysed by 3-oxoacyl-[acyl-carrier-protein] synthase II: JJ691_02010, JJ691_08010, JJ691_34910, fabF_2, fabF_3, fabF_4.
7) 3-Ketopimeloyl-[acp] methyl ester <=> 3-Hydroxypimeloyl-[acp] methyl ester. 3-Ketopimeloyl-[acp] methyl ester + NADPH + H+ <=> 3-Hydroxypimeloyl-[acp] methyl ester + NADP+ (R10120, EC 1.1.1.100). Catalysed by 3-oxoacyl-[acyl-carrier protein] reductase: JJ691_01970, JJ691_04390, JJ691_08050, JJ691_13320, fabG_3, fabG_4, fabG_5, fabG_7, JJ691_23800, JJ691_26040, JJ691_28660, fabG_10, JJ691_34870, fabG_14, fabG_15, JJ691_51190, JJ691_51790, fabG_17, JJ691_96640, JJ691_98470.
8) 3-Hydroxypimeloyl-[acp] methyl ester <=> Enoylpimeloyl-[acp] methyl ester. 3-Hydroxypimeloyl-[acp] methyl ester <=> Enoylpimeloyl-[acp] methyl ester + H2O (R10121, EC 4.2.1.59). Catalysed by 3-hydroxyacyl-[acyl-carrier-protein] dehydratase: JJ691_01980, JJ691_01990, JJ691_34880, JJ691_34890.
9) Enoylpimeloyl-[acp] methyl ester <=> Pimeloyl-[acyl-carrier protein] methyl ester. Reaction R10122. No gene is listed for this step.
10) Pimeloyl-[acyl-carrier protein] methyl ester <=> Pimeloyl-[acyl-carrier protein]. Reaction R09725. No gene is listed for this step.

Thiamine biosynthesis, prokaryotes, AIR (+ DXP/glycine) => TMP/TPP (module M00895, partly present):
1) Sulfur-carrier protein <=> Adenylyl-[sulfur-carrier protein]. Reaction R07459. No gene is listed for this step.
2) Adenylyl-[sulfur-carrier protein] <=> Thiocarboxy-[sulfur-carrier protein]. Reaction R07461. No gene is listed for this step.
3) New starting compound: Glycine <=> Iminoglycine. Glycine + Oxygen <=> Iminoglycine + Hydrogen peroxide (R07463, EC 1.4.3.19). Catalysed by glycine oxidase: thiO (JJ691_73090).
4) 1-Deoxy-D-xylulose 5-phosphate + Iminoglycine + Thiocarboxy-[sulfur-carrier protein] <=> 2-[(2R,5Z)-2-Carboxy-4-methylthiazol-5(2H)-ylidene]ethyl phosphate. 1-Deoxy-D-xylulose 5-phosphate + Iminoglycine + Thiocarboxy-[sulfur-carrier protein] <=> 2-[(2R,5Z)-2-Carboxy-4-methylthiazol-5(2H)-ylidene]ethyl phosphate + Sulfur-carrier protein + 2 H2O (R10247, EC 2.8.1.10). Catalysed by thiazole synthase: JJ691_22210, thiG (JJ691_73070).
5) 2-[(2R,5Z)-2-Carboxy-4-methylthiazol-5(2H)-ylidene]ethyl phosphate <=> 2-(2-Carboxy-4-methylthiazol-5-yl)ethyl phosphate. Reaction R09977. No gene is listed for this step.
6) New starting compound: Aminoimidazole ribotide <=> 4-Amino-2-methyl-5-(phosphooxymethyl)pyrimidine. Aminoimidazole ribotide + S-Adenosyl-L-methionine <=> 4-Amino-2-methyl-5-(phosphooxymethyl)pyrimidine + 5'-Deoxyadenosine + L-Methionine + Formate + CO (R03472, EC 4.1.99.17). Catalysed by phosphomethylpyrimidine synthase: thiC (JJ691_73020).
7) 4-Amino-2-methyl-5-(phosphooxymethyl)pyrimidine <=> 4-Amino-5-hydroxymethyl-2-methylpyrimidine diphosphate. ATP + 4-Amino-2-methyl-5-(phosphooxymethyl)pyrimidine <=> ADP + 4-Amino-5-hydroxymethyl-2-methylpyrimidine diphosphate (R04509, EC 2.7.4.7). Catalysed by hydroxymethylpyrimidine/phosphomethylpyrimidine kinase: thiD (JJ691_73030).
8) 4-Amino-5-hydroxymethyl-2-methylpyrimidine diphosphate + 2-(2-Carboxy-4-methylthiazol-5-yl)ethyl phosphate <=> Thiamin monophosphate. 4-Amino-5-hydroxymethyl-2-methylpyrimidine diphosphate + 2-(2-Carboxy-4-methylthiazol-5-yl)ethyl phosphate <=> Thiamin monophosphate + Diphosphate + CO2 (R10712, EC 2.5.1.3). Catalysed by thiamine-phosphate pyrophosphorylase: thiE (JJ691_73100).
9) Thiamin monophosphate <=> Thiamin diphosphate. ATP + Thiamin monophosphate <=> ADP + Thiamin diphosphate (R00617, EC 2.7.4.16). Catalysed by thiamine-monophosphate kinase: thiL (JJ691_92100).

Trehalose biosynthesis, D-glucose-1P => trehalose (module M00565, partly present):
1) D-Glucose 1-phosphate <=> ADP-glucose. Reaction R00948 (glgC), as in step 3 of module M00854.
2) ADP-glucose <=> Amylose. Reaction R02421. No gene is listed for this step.
3) Amylose <=> Starch. Reaction R02110 (glgB, JJ691_91200), as in step 5 of module M00854.
4) Starch <=> Maltodextrin. Starch + n H2O <=> (n+1) Maltodextrin (R11261, EC 3.2.1.68). Catalysed by isoamylase: glgX_1 (JJ691_44120), glgX_2 (JJ691_91070).
5) Maltodextrin <=> 1-alpha-D-[(1->4)-alpha-D-Glucosyl](n-1)-alpha-D-glucopyranoside (R01824, EC 5.4.99.15). Catalysed by (1->4)-alpha-D-glucan 1-alpha-D-glucosylmutase: treY (JJ691_44130).
